Glycerophospholipid metabolism in Lactobacillus plantarum WCFS1
Subsystem of AGORA 1.03 Lactobacillus plantarum WCFS1, a genome-scale metabolic model of Lactobacillus plantarum WCFS1. It holds 144 reactions and 22 genes.

- 3-Hydroxypropanal + H+ + NADH ⇌ Propane-1,3-diol + NAD+ in the cytosol. 1,3-propanediol dehydrogenase, reversible, encoded by 220668.9.peg.2550.
- 14-methyl-hexa-decanoyl-ACP + CoA ⇌ acyl carrier protein + fa12coa,Anteiso-C17:0 CoA Anteisoheptadecanoyl-CoA in the cytosol. 14-methyl-hexa-decanoyl-ACP[acyl-carrier-protein] transferase, encoded by 220668.9.peg.1412.
- 2-methylbutanoyl-CoA(4-) + acyl carrier protein ⇌ 2-methylbutanoyl-ACP,2-methylbutyryl-ACP + CoA in the cytosol. 2-methylbutanoyl-CoA[acyl-carrier-protein] transferase, encoded by 220668.9.peg.1412.
- 12-methyl-tetra-decanoyl-ACP + CoA ⇌ acyl carrier protein + fa4coa,Anteiso-C15:0 CoA Anteisopentadecanoyl-CoA in the cytosol. 12-methyl-tetra-decanoyl-ACP[acyl-carrier-protein] transferase, encoded by 220668.9.peg.1412.
- acyl carrier protein + isobutyryl-CoA(4-) ⇌ 2-methylpropionyl-ACP,isobutyryl-ACP + CoA in the cytosol. 2-methylpropionyl-CoA[acyl-carrier-protein] transferase, encoded by 220668.9.peg.1412.
- 14-methyl-pentadecanoyl-ACP + CoA ⇌ acyl carrier protein + fa6coa,Iso-C16:0 CoA Isohexadecanoyl-CoA in the cytosol. 14-methyl-pentadecanoyl-ACP[acyl-carrier-protein] transferase, encoded by 220668.9.peg.1412.
- 15-methyl-hexa-decanoyl-ACP + CoA ⇌ acyl carrier protein + fa11coa, Iso-C17:0 CoA Isoheptadecanoyl-CoA in the cytosol. 15-methyl-hexa-decanoyl-ACP[acyl-carrier-protein] transferase, encoded by 220668.9.peg.1412.
- 13-methyl-tetra-decanoyl-ACP + CoA ⇌ acyl carrier protein + fa3coa,Iso-C15:0 CoA Isopentadecanoyl-CoA in the cytosol. 13-methyl-tetra-decanoyl-ACP[acyl-carrier-protein] transferase, encoded by 220668.9.peg.1412.
- 12-methyl-tridecanoyl-ACP + CoA ⇌ acyl carrier protein + fa1coa,Iso-C14:0 CoA Isotetradecanoyl-CoA in the cytosol. 12-methyl-tridecanoyl-ACP[acyl-carrier-protein] transferase, encoded by 220668.9.peg.1412.
- acyl carrier protein + Isovaleryl-CoA ⇌ 3-methylbutanoyl-ACP,isovaleryl-ACP + CoA in the cytosol. 3-methylbutanoyl-CoA[acyl-carrier-protein] transferase, encoded by 220668.9.peg.1412.
- CoA + Palmitoyl-ACP (n-C16:0ACP) ⇌ acyl carrier protein + Palmitoyl-CoA (n-C16:0CoA) in the cytosol. hexadecanoyl-ACP[acyl-carrier-protein] transferase, encoded by 220668.9.peg.1412.
- CoA + Octadecanoyl-ACP (n-C18:0ACP) ⇌ acyl carrier protein + Stearoyl-CoA (n-C18:0CoA) in the cytosol. stearyl-ACP[acyl-carrier-protein] transferase, encoded by 220668.9.peg.1412.
- CoA + Myristoyl-ACP (n-C14:0ACP) ⇌ acyl carrier protein + Tetradecanoyl-CoA (n-C14:0CoA) in the cytosol. tetradecanoyl-ACP[acyl-carrier-protein] transferase, encoded by 220668.9.peg.1412.
- 1-tetradecanoyl-sn-glycerol 3-phosphate + Tetradecanoyl-CoA (n-C14:0CoA) → CoA + 1,2-ditetradecanoyl-sn-glycerol 3-phosphate in the cytosol. myristoyl-1-acylglycerol-3-phosphate O-acyltransferase, encoded by 220668.9.peg.1745.
- CTP + H+ + 1,2-ditetradecanoyl-sn-glycerol 3-phosphate → CDP-1,2-ditetradecanoylglycerol + Diphosphate in the cytosol. CDP-diacylglycerol synthetase (n-C14:0) (EC 2.7.7.41), encoded by 220668.9.peg.1735.
- CDP-1,2-ditetradecanoylglycerol + Glycerol 3-phosphate → CMP + H+ + Phosphatidylglycerophosphate (ditetradecanoyl, n-C14:0) in the cytosol. Phosphatidylglycerol synthase (n-C14:0), encoded by 220668.9.peg.1947.
- 1-octadecanoyl-sn-glycerol 3-phosphate + Stearoyl-CoA (n-C18:0CoA) → CoA + 1,2-dioctadecanoyl-sn-glycerol 3-phosphate in the cytosol. stearoyl-1-acylglycerol-3-phosphate O-acyltransferase, encoded by 220668.9.peg.1745.
- CTP + H+ + 1,2-dioctadecanoyl-sn-glycerol 3-phosphate → CDP-1,2-dioctadecanoylglycerol + Diphosphate in the cytosol. CDP-diacylglycerol synthetase (n-C18:0) (EC 2.7.7.41), encoded by 220668.9.peg.1735.
- CDP-1,2-dioctadecanoylglycerol + Glycerol 3-phosphate → CMP + H+ + Phosphatidylglycerophosphate (dioctadecanoyl, n-C18:0) in the cytosol. Phosphatidylglycerol synthase (n-C18:0) (EC 2.7.8.5), encoded by 220668.9.peg.1947.
- 1-hexadecanoyl-sn-glycerol 3-phosphate + Palmitoyl-CoA (n-C16:0CoA) → CoA + 1,2-dihexadecanoyl-sn-glycerol 3-phosphate in the cytosol. palmitoyl-1-acylglycerol-3-phosphate O-acyltransferase, encoded by 220668.9.peg.1745.
- CTP + H+ + 1,2-dihexadecanoyl-sn-glycerol 3-phosphate → CDP-1,2-dihexadecanoylglycerol + Diphosphate in the cytosol. CDP-diacylglycerol synthetase (n-C16:0) (EC 2.7.7.41), encoded by 220668.9.peg.1735.
- CDP-1,2-dihexadecanoylglycerol + Glycerol 3-phosphate → CMP + H+ + Phosphatidylglycerophosphate (dihexadecanoyl, n-C16:0) in the cytosol. Phosphatidylglycerol synthase (n-C16:0) (EC 2.7.8.5), encoded by 220668.9.peg.1947.
- 1-isotetradecanoyl-sn-glycerol 3-phosphate (12-methyl-tridecanoyl, iso-C14) + fa1coa,Iso-C14:0 CoA Isotetradecanoyl-CoA → CoA + H+ + 1,2-diisotetradecanoyl-sn-glycerol 3-phosphate (12-methyl-tridecanoyl, iso-C14) in the cytosol. isotetradecanoyl-1-acylglycerol-3-phosphate O-acyltransferase, encoded by 220668.9.peg.1745.
- CTP + H+ + 1,2-diisotetradecanoyl-sn-glycerol 3-phosphate (12-methyl-tridecanoyl, iso-C14) → CDP-1,2-diisotetradecanoylglycerol (12-methyl-tridecanoyl, iso-C14) + Diphosphate in the cytosol. isotetradecanoyl-phosphatidate cytidylyltransferase, encoded by 220668.9.peg.1735.
- CDP-1,2-diisotetradecanoylglycerol (12-methyl-tridecanoyl, iso-C14) + Glycerol 3-phosphate → CMP + H+ + Phosphatidylglycerophosphate (12-methyltridecanoyl, iso-C14) in the cytosol. isotetradecanoyl-CDPdiacylglycerolsn-glycerol-3-phosphate 3-phosphatidyltransferase, encoded by 220668.9.peg.1947.
- Glycerol 3-phosphate + H+ + fa1coa,Iso-C14:0 CoA Isotetradecanoyl-CoA → 1-isotetradecanoyl-sn-glycerol 3-phosphate (12-methyl-tridecanoyl, iso-C14) + CoA in the cytosol. isotetradecanoyl-glycerol-3-phosphate O-acyltransferase, encoded by 220668.9.peg.1376 and 220668.9.peg.1553.
- 1-isopentadecanoyl-sn-glycerol 3-phosphate (13-methyl-tetradecanoyl, iso-C15) + fa3coa,Iso-C15:0 CoA Isopentadecanoyl-CoA → CoA + H+ + 1,2-diisopentadecanoyl-sn-glycerol 3-phosphate (13-methyl-tetradecanoyl, iso-C15) in the cytosol. isopentadecanoyl-1-acylglycerol-3-phosphate O-acyltransferase, encoded by 220668.9.peg.1745.
- CTP + H+ + 1,2-diisopentadecanoyl-sn-glycerol 3-phosphate (13-methyl-tetradecanoyl, iso-C15) → CDP-1,2-diisopentadecanoylglycerol (13-methyl-tetradecanoyl, iso-C15) + Diphosphate in the cytosol. isopentadecanoyl-phosphatidate cytidylyltransferase, encoded by 220668.9.peg.1735.
- CDP-1,2-diisopentadecanoylglycerol (13-methyl-tetradecanoyl, iso-C15) + Glycerol 3-phosphate → CMP + H+ + Phosphatidylglycerophosphate (13-methyltetradecanoyl, iso-C15) in the cytosol. isopentadecanoyl-CDPdiacylglycerolsn-glycerol-3-phosphate 3-phosphatidyltransferase, encoded by 220668.9.peg.1947.
- Glycerol 3-phosphate + H+ + fa3coa,Iso-C15:0 CoA Isopentadecanoyl-CoA → 1-isopentadecanoyl-sn-glycerol 3-phosphate (13-methyl-tetradecanoyl, iso-C15) + CoA in the cytosol. isopentadecanoyl-glycerol-3-phosphate O-acyltransferase, encoded by 220668.9.peg.1376 and 220668.9.peg.1553.
- 1-isoheptadecanoyl-sn-glycerol 3-phosphate (15-methyl-hexadecanoyl, iso-C17) + fa11coa, Iso-C17:0 CoA Isoheptadecanoyl-CoA → CoA + 1,2-diisoheptadecanoyl-sn-glycerol 3-phosphate (15-methyl-hexadecanoyl, iso-C17) in the cytosol. isoheptadecanoyl-1-acylglycerol-3-phosphate O-acyltransferase, encoded by 220668.9.peg.1745.
- CTP + H+ + 1,2-diisoheptadecanoyl-sn-glycerol 3-phosphate (15-methyl-hexadecanoyl, iso-C17) → CDP-1,2-diisoheptadecanoylglycerol (15-methyl-hexadecanoyl, iso-C17) + Diphosphate in the cytosol. isoheptadecanoyl-phosphatidate cytidylyltransferase, encoded by 220668.9.peg.1735.
- CDP-1,2-diisoheptadecanoylglycerol (15-methyl-hexadecanoyl, iso-C17) + Glycerol 3-phosphate → CMP + H+ + Phosphatidylglycerophosphate (15-methyl-hexadecanoyl, iso-C17) in the cytosol. isoheptadecanoyl-CDPdiacylglycerolsn-glycerol-3-phosphate 3-phosphatidyltransferase, encoded by 220668.9.peg.1947.
- Glycerol 3-phosphate + fa11coa, Iso-C17:0 CoA Isoheptadecanoyl-CoA → 1-isoheptadecanoyl-sn-glycerol 3-phosphate (15-methyl-hexadecanoyl, iso-C17) + CoA in the cytosol. isoheptadecanoyl-glycerol-3-phosphate O-acyltransferase, encoded by 220668.9.peg.1376 and 220668.9.peg.1553.
- 1-isohexadecanoyl-sn-glycerol 3-phosphate (14-methyl-pentadecanoyl, iso-C16) + fa6coa,Iso-C16:0 CoA Isohexadecanoyl-CoA → CoA + H+ + 1,2-diisohexadecanoyl-sn-glycerol 3-phosphate (14-methyl-pentadecanoyl, iso-C16) in the cytosol. isohexadecanoyl-1-acylglycerol-3-phosphate O-acyltransferase, encoded by 220668.9.peg.1745.
- CTP + H+ + 1,2-diisohexadecanoyl-sn-glycerol 3-phosphate (14-methyl-pentadecanoyl, iso-C16) → CDP-1,2-diisohexadecanoylglycerol (14-methyl-pentadecanoyl, iso-C16) + Diphosphate in the cytosol. isohexadecanoyl-phosphatidate cytidylyltransferase, encoded by 220668.9.peg.1735.
- CDP-1,2-diisohexadecanoylglycerol (14-methyl-pentadecanoyl, iso-C16) + Glycerol 3-phosphate → CMP + H+ + Phosphatidylglycerophosphate (14-methylpentadecanoyl, iso-C16) in the cytosol. isohexadecanoyl-CDPdiacylglycerolsn-glycerol-3-phosphate 3-phosphatidyltransferase, encoded by 220668.9.peg.1947.
- Glycerol 3-phosphate + H+ + fa6coa,Iso-C16:0 CoA Isohexadecanoyl-CoA → 1-isohexadecanoyl-sn-glycerol 3-phosphate (14-methyl-pentadecanoyl, iso-C16) + CoA in the cytosol. isohexadecanoyl-glycerol-3-phosphate O-acyltransferase, encoded by 220668.9.peg.1376 and 220668.9.peg.1553.
- 1-anteisopentadecanoyl-sn-glycerol 3-phosphate (12-methyl-tetradecanoyl, anteiso-C15) + fa4coa,Anteiso-C15:0 CoA Anteisopentadecanoyl-CoA → CoA + H+ + 1,2-dianteisopentadecanoyl-sn-glycerol 3-phosphate (12-methyl-tetradecanoyl, anteiso-C15) in the cytosol. anteisopentadecanoyl-1-acylglycerol-3-phosphate O-acyltransferase, encoded by 220668.9.peg.1745.
- CTP + H+ + 1,2-dianteisopentadecanoyl-sn-glycerol 3-phosphate (12-methyl-tetradecanoyl, anteiso-C15) → CDP-1,2-dianteisopentadecanoylglycerol (12-methyl-tetradecanoyl, anteiso-C15) + Diphosphate in the cytosol. anteisopentadecanoyl-phosphatidate cytidylyltransferase, encoded by 220668.9.peg.1735.
- CDP-1,2-dianteisopentadecanoylglycerol (12-methyl-tetradecanoyl, anteiso-C15) + Glycerol 3-phosphate → CMP + H+ + Phosphatidylglycerophosphate (12-methyl-tetradecanoyl, anteiso-C15) in the cytosol. anteisopentadecanoyl-CDPdiacylglycerolsn-glycerol-3-phosphate 3-phosphatidyltransferase, encoded by 220668.9.peg.1947.
- fa4coa,Anteiso-C15:0 CoA Anteisopentadecanoyl-CoA + Glycerol 3-phosphate + H+ → 1-anteisopentadecanoyl-sn-glycerol 3-phosphate (12-methyl-tetradecanoyl, anteiso-C15) + CoA in the cytosol. anteisopentadecanoyl-glycerol-3-phosphate O-acyltransferase, encoded by 220668.9.peg.1376 and 220668.9.peg.1553.
- 1-anteisoheptadecanoyl-sn-glycerol 3-phosphate (14-methyl-hexadecanoyl, anteiso-C17) + fa12coa,Anteiso-C17:0 CoA Anteisoheptadecanoyl-CoA → CoA + 1,2-dianteisoheptadecanoyl-sn-glycerol 3-phosphate (14-methyl-hexadecanoyl, anteiso-C17) in the cytosol. anteisoheptadecanoyl-1-acylglycerol-3-phosphate O-acyltransferase, encoded by 220668.9.peg.1745.
- CTP + H+ + 1,2-dianteisoheptadecanoyl-sn-glycerol 3-phosphate (14-methyl-hexadecanoyl, anteiso-C17) → CDP-1,2-dianteisoheptadecanoylglycerol (14-methyl-hexadecanoyl, anteiso-C17) + Diphosphate in the cytosol. anteisoheptadecanoyl-phosphatidate cytidylyltransferase, encoded by 220668.9.peg.1735.
- CDP-1,2-dianteisoheptadecanoylglycerol (14-methyl-hexadecanoyl, anteiso-C17) + Glycerol 3-phosphate → CMP + H+ + Phosphatidylglycerophosphate (14-methyl-hexadecanoyl, anteiso-C17) in the cytosol. anteisoheptadecanoyl-CDPdiacylglycerolsn-glycerol-3-phosphate 3-phosphatidyltransferase, encoded by 220668.9.peg.1947.
- fa12coa,Anteiso-C17:0 CoA Anteisoheptadecanoyl-CoA + Glycerol 3-phosphate → 1-anteisoheptadecanoyl-sn-glycerol 3-phosphate (14-methyl-hexadecanoyl, anteiso-C17) + CoA in the cytosol. anteisoheptadecanoyl-glycerol-3-phosphate O-acyltransferase, encoded by 220668.9.peg.1376 and 220668.9.peg.1553.
- Acetyl-CoA + H2O + 2,3,4,5-Tetrahydrodipicolinate ⇌ N Acetyl L 2 amino 6 oxopimelate + CoA in the cytosol. apolipoprotein N acyl transferase, encoded by 220668.9.peg.1915.
- 2 Phosphatidylglycerol (ditetradecanoyl, n-C14:0) ⇌ cardiolipin (tetratetradecanoyl, n-C14:0) + Glycerol in the cytosol. myristoyl-cardiolipin synthase, encoded by 220668.9.peg.2733.
- 2 Phosphatidylglycerol (dihexadecanoyl, n-C16:0) ⇌ cardiolipin (tetrahexadecanoyl, n-C16:0) + Glycerol in the cytosol. palmitoyl-cardiolipin synthase, encoded by 220668.9.peg.2733.
- 2 Phosphatidylglycerol (dioctadecanoyl, n-C18:0) ⇌ cardiolipin (tetraoctadecanoyl, n-C18:0) + Glycerol in the cytosol. stearoyl-cardiolipin synthase, encoded by 220668.9.peg.2733.
- 2 Phosphatidylglycerol (12-methyl-tetradecanoyl, anteiso-C15) ⇌ cardiolipin (12-methyl-tetradecanoyl, anteiso-C15) + Glycerol in the cytosol. anteisopentadecanoyl-cardiolipin synthase, encoded by 220668.9.peg.2733.
- 2 Phosphatidylglycerol (14-methyl-hexadecanoyl, anteiso-C17) ⇌ cardiolipin (14-methyl-hexadecanoyl, anteiso-C17) + Glycerol in the cytosol. anteisoheptadecanoyl-cardiolipin synthase, encoded by 220668.9.peg.2733.
- 2 Phosphatidylglycerol (12-methyltridecanoyl, iso-C14) ⇌ cardiolipin (12-methyl-tridecanoyl, iso-C14) + Glycerol in the cytosol. isotetradecanoyl-cardiolipin synthase, encoded by 220668.9.peg.2733.
- 2 Phosphatidylglycerol (13-methyltetradecanoyl, iso-C15) ⇌ cardiolipin (13-methyl-tetradecanoyl, iso-C15) + Glycerol in the cytosol. isopentadecanoyl-cardiolipin synthase, encoded by 220668.9.peg.2733.
- 2 Phosphatidylglycerol (14-methylpentadecanoyl, iso-C16) ⇌ cardiolipin (14-methyl-pentadecanoyl, iso-C16) + Glycerol in the cytosol. isohexadecanoyl-cardiolipin synthase, encoded by 220668.9.peg.2733.
- 2 Phosphatidylglycerol (15-methyl-hexadecanoyl, iso-C17) ⇌ cardiolipin (15-methyl-hexadecanoyl, iso-C17) + Glycerol in the cytosol. isoheptadecanoyl-cardiolipin synthase, encoded by 220668.9.peg.2733.
- ATP + Glycerol → ADP + Glycerol 3-phosphate + H+ in the cytosol. Glycerol Kinase (EC 2.7.1.30), encoded by 220668.9.peg.314 or 220668.9.peg.709.
- Dodecanoyl-ACP (n-C12:0ACP) + Glycerol 3-phosphate → 1-acyl-sn-glycerol 3-phosphate(2-) + acyl carrier protein in the cytosol. glycerol-3-phosphate acyltransferase (C12:0) (EC 2.3.1.15), encoded by 220668.9.peg.1376 and 220668.9.peg.1553.
- 1-acyl-sn-glycerol 3-phosphate(2-) + Dodecanoyl-ACP (n-C12:0ACP) → acyl carrier protein + 1,2-didodecanoyl-sn-glycerol 3-phosphate in the cytosol. 1-tetradecanoyl-sn-glycerol 3-phosphate O-acyltransferase (n-C12:0) (EC 2.3.1.51), encoded by 220668.9.peg.1745.
- CTP + H+ + 1,2-didodecanoyl-sn-glycerol 3-phosphate → CDP-1,2-didodecanoylglycerol + Diphosphate in the cytosol. CDP-diacylglycerol synthetase (n-C12:0) (EC 2.7.7.41), encoded by 220668.9.peg.1735.
- CDP-1,2-didodecanoylglycerol + Glycerol 3-phosphate → CMP + H+ + Phosphatidylglycerophosphate (didodecanoyl, n-C12:0) in the cytosol. Phosphatidylglycerol synthase (n-C12:0) (EC 2.7.8.5), encoded by 220668.9.peg.1947.
- 1-acyl-sn-glycerol 3-phosphate(2-) + H2O → laurate + Glycerol 3-phosphate + H+ in the cytosol. Lysophospholipase L1 (2-acylglycerophosphotidate, n-C12:0), encoded by 220668.9.peg.1133 or 220668.9.peg.2464.
- Glycerol 3-phosphate + Myristoyl-ACP (n-C14:0ACP) → 1-tetradecanoyl-sn-glycerol 3-phosphate + acyl carrier protein in the cytosol. glycerol-3-phosphate acyltransferase (C14:0) (EC 2.3.1.15), encoded by 220668.9.peg.1376 and 220668.9.peg.1553.
- 1-tetradecanoyl-sn-glycerol 3-phosphate + Myristoyl-ACP (n-C14:0ACP) → acyl carrier protein + 1,2-ditetradecanoyl-sn-glycerol 3-phosphate in the cytosol. 1-tetradecanoyl-sn-glycerol 3-phosphate O-acyltransferase (n-C14:0) (EC 2.3.1.51), encoded by 220668.9.peg.1745.
- 1-tetradecanoyl-sn-glycerol 3-phosphate + H2O → Glycerol 3-phosphate + H+ + tetradecanoate (n-C14:0) in the cytosol. Lysophospholipase L1 (2-acylglycerophosphotidate, n-C14:0), encoded by 220668.9.peg.1133 or 220668.9.peg.2464.
- Glycerol 3-phosphate + cis-tetradec-7-enoyl-[acyl-carrier protein] (n-C14:1) → 1-tetradec-7-enoyl-sn-glycerol 3-phosphate + acyl carrier protein in the cytosol. glycerol-3-phosphate acyltransferase (C14:1) (EC 2.3.1.15), encoded by 220668.9.peg.1376 and 220668.9.peg.1553.
- 1-tetradec-7-enoyl-sn-glycerol 3-phosphate + cis-tetradec-7-enoyl-[acyl-carrier protein] (n-C14:1) → acyl carrier protein + 1,2-ditetradec-7-enoyl-sn-glycerol 3-phosphate in the cytosol. 1-tetradec-7-enoyl-sn-glycerol 3-phosphate O-acyltransferase (n-C14:1) (EC 2.3.1.51), encoded by 220668.9.peg.1745.
- CTP + H+ + 1,2-ditetradec-7-enoyl-sn-glycerol 3-phosphate → CDP-1,2-ditetradec-7-enoylglycerol + Diphosphate in the cytosol. CDP-diacylglycerol synthetase (n-C14:1) (EC 2.7.7.41), encoded by 220668.9.peg.1735.
- CDP-1,2-ditetradec-7-enoylglycerol + Glycerol 3-phosphate → CMP + H+ + Phosphatidylglycerophosphate (ditetradec-7-enoyl, n-C14:1) in the cytosol. Phosphatidylglycerol synthase (n-C14:1), encoded by 220668.9.peg.1947.
- 1-tetradec-7-enoyl-sn-glycerol 3-phosphate + H2O → Glycerol 3-phosphate + H+ + tetradecenoate (n-C14:1) in the cytosol. Lysophospholipase L1 (2-acylglycerophosphotidate, n-C14:1), encoded by 220668.9.peg.1133 or 220668.9.peg.2464.
- Glycerol 3-phosphate + Palmitoyl-ACP (n-C16:0ACP) → 1-hexadecanoyl-sn-glycerol 3-phosphate + acyl carrier protein in the cytosol. glycerol-3-phosphate acyltransferase (C16:0) (EC 2.3.1.15), encoded by 220668.9.peg.1376 and 220668.9.peg.1553.
- 1-hexadecanoyl-sn-glycerol 3-phosphate + Palmitoyl-ACP (n-C16:0ACP) → acyl carrier protein + 1,2-dihexadecanoyl-sn-glycerol 3-phosphate in the cytosol. 1-hexadecanoyl-sn-glycerol 3-phosphate O-acyltransferase (n-C16:0) (EC 2.3.1.51), encoded by 220668.9.peg.1745.
- 1-hexadecanoyl-sn-glycerol 3-phosphate + H2O → Glycerol 3-phosphate + H+ + Hexadecanoate (n-C16:0) in the cytosol. Lysophospholipase L1 (2-acylglycerophosphotidate, n-C16:0), encoded by 220668.9.peg.1133 or 220668.9.peg.2464.
- Glycerol 3-phosphate + cis-hexadec-9-enoyl-[acyl-carrier protein] (n-C16:1) → 1-hexadec-9-enoyl-sn-glycerol 3-phosphate + acyl carrier protein in the cytosol. glycerol-3-phosphate acyltransferase (C16:1) (EC 2.3.1.15), encoded by 220668.9.peg.1376 and 220668.9.peg.1553.
- 1-hexadec-9-enoyl-sn-glycerol 3-phosphate + cis-hexadec-9-enoyl-[acyl-carrier protein] (n-C16:1) → acyl carrier protein + 1,2-dihexadec-9-enoyl-sn-glycerol 3-phosphate in the cytosol. 1-hexadec-7-enoyl-sn-glycerol 3-phosphate O-acyltransferase (n-C16:1) (EC 2.3.1.51), encoded by 220668.9.peg.1745.
- CTP + H+ + 1,2-dihexadec-9-enoyl-sn-glycerol 3-phosphate → CDP-1,2-dihexadec-9-enoylglycerol + Diphosphate in the cytosol. CDP-diacylglycerol synthetase (n-C16:1) (EC 2.7.7.41), encoded by 220668.9.peg.1735.
- CDP-1,2-dihexadec-9-enoylglycerol + Glycerol 3-phosphate → CMP + H+ + Phosphatidylglycerophosphate (dihexadec-9-enoyl, n-C16:1) in the cytosol. Phosphatidylglycerol synthase (n-C16:1) (EC 2.7.8.5), encoded by 220668.9.peg.1947.
- 1-hexadec-9-enoyl-sn-glycerol 3-phosphate + H2O → Glycerol 3-phosphate + H+ + Hexadecenoate (n-C16:1) in the cytosol. Lysophospholipase L1 (2-acylglycerophosphotidate, n-C16:1), encoded by 220668.9.peg.1133 or 220668.9.peg.2464.
- Glycerol 3-phosphate + Octadecanoyl-ACP (n-C18:0ACP) → 1-octadecanoyl-sn-glycerol 3-phosphate + acyl carrier protein in the cytosol. glycerol-3-phosphate acyltransferase (C18:0) (EC 2.3.1.15), encoded by 220668.9.peg.1376 and 220668.9.peg.1553.
- 1-octadecanoyl-sn-glycerol 3-phosphate + Octadecanoyl-ACP (n-C18:0ACP) → acyl carrier protein + 1,2-dioctadecanoyl-sn-glycerol 3-phosphate in the cytosol. 1-octadecanoyl-sn-glycerol 3-phosphate O-acyltransferase (n-C18:0) (EC 2.3.1.51), encoded by 220668.9.peg.1745.
- 1-octadecanoyl-sn-glycerol 3-phosphate + H2O → Glycerol 3-phosphate + H+ + octadecanoate (n-C18:0) in the cytosol. Lysophospholipase L1 (2-acylglycerophosphotidate, n-C18:0), encoded by 220668.9.peg.1133 or 220668.9.peg.2464.
- Glycerol 3-phosphate + cis-octadec-11-enoyl-[acyl-carrier protein] (n-C18:1) → 1-octadec-11-enoyl-sn-glycerol 3-phosphate + acyl carrier protein in the cytosol. glycerol-3-phosphate acyltransferase (C18:1) (EC 2.3.1.15), encoded by 220668.9.peg.1376 and 220668.9.peg.1553.
- 1-octadec-11-enoyl-sn-glycerol 3-phosphate + cis-octadec-11-enoyl-[acyl-carrier protein] (n-C18:1) → acyl carrier protein + 1,2-dioctadec-11-enoyl-sn-glycerol 3-phosphate in the cytosol. 1-octadec-7-enoyl-sn-glycerol 3-phosphate O-acyltransferase (n-C18:1) (EC 2.3.1.51), encoded by 220668.9.peg.1745.
- CTP + H+ + 1,2-dioctadec-11-enoyl-sn-glycerol 3-phosphate → CDP-1,2-dioctadec-11-enoylglycerol + Diphosphate in the cytosol. CDP-diacylglycerol synthetase (n-C18:1) (EC 2.7.7.41), encoded by 220668.9.peg.1735.
- CDP-1,2-dioctadec-11-enoylglycerol + Glycerol 3-phosphate → CMP + H+ + Phosphatidylglycerophosphate (dioctadec-11-enoyl, n-C18:1) in the cytosol. Phosphatidylglycerol synthase (n-C18:1) (EC 2.7.8.5), encoded by 220668.9.peg.1947.
- 1-octadec-11-enoyl-sn-glycerol 3-phosphate + H2O → Glycerol 3-phosphate + H+ + octadecenoate (n-C18:1) in the cytosol. Lysophospholipase L1 (2-acylglycerophosphotidate, n-C18:1), encoded by 220668.9.peg.1133 or 220668.9.peg.2464.
- CTP + Glycerol 3-phosphate + H+ → CDPglycerol + Diphosphate in the cytosol. glycerol-3-phosphate cytidylyltransferase (EC 2.7.7.39), encoded by 220668.9.peg.1059 or 220668.9.peg.222.
- Glycerol 3-phosphate + NAD+ ⇌ Dihydroxyacetone phosphate + H+ + NADH in the cytosol. Glycerol-3-Phosphate Dehydrogenase (NAD) (EC 1.1.1.8, 1.1.1.94), encoded by 220668.9.peg.637.
- Glycerol 3-phosphate + NADP+ ⇌ Dihydroxyacetone phosphate + H+ + NADPH in the cytosol. glycerol-3-phosphate dehydrogenase (NADP) (EC 1.1.1.94), encoded by 220668.9.peg.637.
- FAD + Glycerol 3-phosphate ⇌ Dihydroxyacetone phosphate + FADH2 in the cytosol. glycerol 3 phosphate dehydrogenase FAD, encoded by 220668.9.peg.315.
- Glycerol 3-phosphate + Ubiquinone-8 → Dihydroxyacetone phosphate + Ubiquinol-8 in the cytosol. glycerol-3-phosphate dehydrogenase (ubiquinone-8), encoded by 220668.9.peg.315.
- Glycerol 3-phosphate + Menaquinone 8 → Dihydroxyacetone phosphate + Menaquinol 8 in the cytosol. glycerol-3-phosphate dehydrogenase (menaquinone-8), encoded by 220668.9.peg.315.
- 2-Demethylmenaquinone 8 + Glycerol 3-phosphate → 2-Demethylmenaquinol 8 + Dihydroxyacetone phosphate in the cytosol. glycerol-3-phosphate dehydrogenase (demethylmenaquinone-8) (EC 1.1.99.5), encoded by 220668.9.peg.315.
- 1,2-Diacyl-sn-glycerol (didodecanoyl, n-C12:0) + ATP → ADP + H+ + 1,2-didodecanoyl-sn-glycerol 3-phosphate in the cytosol. diacylglycerol kinase (n-C12:0), encoded by 220668.9.peg.1662.
- 1,2-Diacyl-sn-glycerol (ditetradecanoyl, n-C14:0) + ATP → ADP + H+ + 1,2-ditetradecanoyl-sn-glycerol 3-phosphate in the cytosol. diacylglycerol kinase (n-C14:0), encoded by 220668.9.peg.1662.
- 1,2-Diacyl-sn-glycerol (ditetradec-7-enoyl, n-C14:1) + ATP → ADP + H+ + 1,2-ditetradec-7-enoyl-sn-glycerol 3-phosphate in the cytosol. diacylglycerol kinase (n-C14:1), encoded by 220668.9.peg.1662.
- 1,2-Diacyl-sn-glycerol (dihexadecanoyl, n-C16:0) + ATP → ADP + H+ + 1,2-dihexadecanoyl-sn-glycerol 3-phosphate in the cytosol. diacylglycerol kinase (n-C16:0) (EC 2.7.1.107), encoded by 220668.9.peg.1662.
- 1,2-Diacyl-sn-glycerol (dihexadec-9-enoyl, n-C16:1) + ATP → ADP + H+ + 1,2-dihexadec-9-enoyl-sn-glycerol 3-phosphate in the cytosol. diacylglycerol kinase (n-C16:1), encoded by 220668.9.peg.1662.
- 1,2-Diacyl-sn-glycerol (dioctadecanoyl, n-C18:0) + ATP → ADP + H+ + 1,2-dioctadecanoyl-sn-glycerol 3-phosphate in the cytosol. diacylglycerol kinase (n-C18:0), encoded by 220668.9.peg.1662.
- 1,2-Diacyl-sn-glycerol (dioctadec-11-enoyl, n-C18:1) + ATP → ADP + H+ + 1,2-dioctadec-11-enoyl-sn-glycerol 3-phosphate in the cytosol. diacylglycerol kinase (n-C18:1), encoded by 220668.9.peg.1662.
- sn-Glycero-3-phosphocholine + H2O → Choline + Glycerol 3-phosphate + H+ in the cytosol. Glycerophosphodiester Phosphodiesterase (Glycerophosphocholine) (EC 3.1.4.2, 3.1.4.46), encoded by 220668.9.peg.1120 or 220668.9.peg.1329 or 220668.9.peg.1981 or 220668.9.peg.2169.
- 1,2-Dianteisoheptadecanoyl-sn-glycerol + ATP → ADP + H+ + 1,2-dianteisoheptadecanoyl-sn-glycerol 3-phosphate (14-methyl-hexadecanoyl, anteiso-C17) in the cytosol. anteisoheptadecanoyl-Diacylglycerol kinase, encoded by 220668.9.peg.1662.
- 1,2-Dianteisopentadecanoyl-sn-glycerol + ATP → ADP + H+ + 1,2-dianteisopentadecanoyl-sn-glycerol 3-phosphate (12-methyl-tetradecanoyl, anteiso-C15) in the cytosol. anteisopentadecanoyl-Diacylglycerol kinase, encoded by 220668.9.peg.1662.
- 1,2-Diisoheptadecanoyl-sn-glycerol + ATP → ADP + H+ + 1,2-diisoheptadecanoyl-sn-glycerol 3-phosphate (15-methyl-hexadecanoyl, iso-C17) in the cytosol. isoheptadecanoyl-Diacylglycerol kinase, encoded by 220668.9.peg.1662.
- 1,2-Diisohexadecanoyl-sn-glycerol + ATP → ADP + H+ + 1,2-diisohexadecanoyl-sn-glycerol 3-phosphate (14-methyl-pentadecanoyl, iso-C16) in the cytosol. isohexadecanoyl-Diacylglycerol kinase, encoded by 220668.9.peg.1662.
- 1,2-Diisopentadecanoyl-sn-glycerol + ATP → ADP + H+ + 1,2-diisopentadecanoyl-sn-glycerol 3-phosphate (13-methyl-tetradecanoyl, iso-C15) in the cytosol. isopentadecanoyl-Diacylglycerol kinase, encoded by 220668.9.peg.1662.
- 1,2-Diisotetradecanoyl-sn-glycerol + ATP → ADP + H+ + 1,2-diisotetradecanoyl-sn-glycerol 3-phosphate (12-methyl-tridecanoyl, iso-C14) in the cytosol. isotetradecanoyl-Diacylglycerol kinase, encoded by 220668.9.peg.1662.
- 1-Acyl-sn-glycero-3-phosphoethanolamine (n-C12:0) + H2O → laurate + sn-Glycero-3-phosphoethanolamine + H+ in the cytosol. Lysophospholipase L1 (2-acylglycerophosphoethanolamine, n-C12:0), encoded by 220668.9.peg.1133 or 220668.9.peg.2464.
- sn-Glycero-3-phosphoethanolamine + H2O → Ethanolamine + Glycerol 3-phosphate + H+ in the cytosol. Glycerophosphodiester phosphodiesterase (Glycerophosphoethanolamine) (EC 3.1.4.2, 3.1.4.46), encoded by 220668.9.peg.1120 or 220668.9.peg.1329 or 220668.9.peg.1981 or 220668.9.peg.2169.
- 1-Acyl-sn-glycero-3-phosphoethanolamine (n-C14:0) + H2O → sn-Glycero-3-phosphoethanolamine + H+ + tetradecanoate (n-C14:0) in the cytosol. Lysophospholipase L1 (2-acylglycerophosphoethanolamine, n-C14:0), encoded by 220668.9.peg.1133 or 220668.9.peg.2464.
- 1-Acyl-sn-glycero-3-phosphoethanolamine (n-C14:1) + H2O → sn-Glycero-3-phosphoethanolamine + H+ + tetradecenoate (n-C14:1) in the cytosol. Lysophospholipase L1 (2-acylglycerophosphoethanolamine, n-C14:1), encoded by 220668.9.peg.1133 or 220668.9.peg.2464.
- 1-Acyl-sn-glycero-3-phosphoethanolamine (n-C16:0) + H2O → sn-Glycero-3-phosphoethanolamine + H+ + Hexadecanoate (n-C16:0) in the cytosol. Lysophospholipase L1 (2-acylglycerophosphoethanolamine, n-C16:0), encoded by 220668.9.peg.1133 or 220668.9.peg.2464.
- 1-Acyl-sn-glycero-3-phosphoethanolamine (n-C16:1) + H2O → sn-Glycero-3-phosphoethanolamine + H+ + Hexadecenoate (n-C16:1) in the cytosol. Lysophospholipase L1 (2-acylglycerophosphoethanolamine, n-C16:1), encoded by 220668.9.peg.1133 or 220668.9.peg.2464.
- 1-Acyl-sn-glycero-3-phosphoethanolamine (n-C18:0) + H2O → sn-Glycero-3-phosphoethanolamine + H+ + octadecanoate (n-C18:0) in the cytosol. Lysophospholipase L1 (2-acylglycerophosphoethanolamine, n-C18:0), encoded by 220668.9.peg.1133 or 220668.9.peg.2464.
- 1-Acyl-sn-glycero-3-phosphoethanolamine (n-C18:1) + H2O → sn-Glycero-3-phosphoethanolamine + H+ + octadecenoate (n-C18:1) in the cytosol. Lysophospholipase L1 (2-acylglycerophosphoethanolamine, n-C18:1), encoded by 220668.9.peg.1133 or 220668.9.peg.2464.
- 1-Acyl-sn-glycero-3-phosphoglycerol (n-C12:0) + H2O → laurate + Glycerophosphoglycerol + H+ in the cytosol. Lysophospholipase L1 (2-acylglycerophosphoglycerol, n-C12:0), encoded by 220668.9.peg.1133 or 220668.9.peg.2464.
- Glycerophosphoglycerol + H2O → Glycerol 3-phosphate + Glycerol + H+ in the cytosol. Glycerophosphodiester phosphodiesterase (Glycerophosphoglycerol) (EC 3.1.4.46), encoded by 220668.9.peg.1120 or 220668.9.peg.1329 or 220668.9.peg.1981 or 220668.9.peg.2169.
- 1-Acyl-sn-glycero-3-phosphoglycerol (n-C14:0) + H2O → Glycerophosphoglycerol + H+ + tetradecanoate (n-C14:0) in the cytosol. Lysophospholipase L1 (2-acylglycerophosphoglycerol, n-C14:0), encoded by 220668.9.peg.1133 or 220668.9.peg.2464.
- 1-Acyl-sn-glycero-3-phosphoglycerol (n-C14:1) + H2O → Glycerophosphoglycerol + H+ + tetradecenoate (n-C14:1) in the cytosol. Lysophospholipase L1 (2-acylglycerophosphoglycerol, n-C14:1), encoded by 220668.9.peg.1133 or 220668.9.peg.2464.
- 1-Acyl-sn-glycero-3-phosphoglycerol (n-C16:0) + H2O → Glycerophosphoglycerol + H+ + Hexadecanoate (n-C16:0) in the cytosol. Lysophospholipase L1 (2-acylglycerophosphoglycerol, n-C16:0), encoded by 220668.9.peg.1133 or 220668.9.peg.2464.
- 1-Acyl-sn-glycero-3-phosphoglycerol (n-C16:1) + H2O → Glycerophosphoglycerol + H+ + Hexadecenoate (n-C16:1) in the cytosol. Lysophospholipase L1 (2-acylglycerophosphoglycerol, n-C16:1), encoded by 220668.9.peg.1133 or 220668.9.peg.2464.
- 1-Acyl-sn-glycero-3-phosphoglycerol (n-C18:0) + H2O → Glycerophosphoglycerol + H+ + octadecanoate (n-C18:0) in the cytosol. Lysophospholipase L1 (2-acylglycerophosphoglycerol, n-C18:0), encoded by 220668.9.peg.1133 or 220668.9.peg.2464.
- 1-Acyl-sn-glycero-3-phosphoglycerol (n-C18:1) + H2O → Glycerophosphoglycerol + H+ + octadecenoate (n-C18:1) in the cytosol. Lysophospholipase L1 (2-acylglycerophosphoglycerol, n-C18:1), encoded by 220668.9.peg.1133 or 220668.9.peg.2464.
- 2-dodecanoyl-sn-glycerol 3-phosphate + H2O → laurate + Glycerol 3-phosphate + 2 H+ in the cytosol. Lysophospholipase L2 (2-acylglycerophosphotidate, n-C12:0) (EC 3.1.1.5), encoded by 220668.9.peg.1133 or 220668.9.peg.2464.
- 2-tetradecanoyl-sn-glycerol 3-phosphate + H2O → Glycerol 3-phosphate + 2 H+ + tetradecanoate (n-C14:0) in the cytosol. Lysophospholipase L2 (2-acylglycerophosphotidate, n-C14:0) (EC 3.1.1.5), encoded by 220668.9.peg.1133 or 220668.9.peg.2464.
- 2-tetradec-7-enoyl-sn-glycerol 3-phosphate + H2O → Glycerol 3-phosphate + 2 H+ + tetradecenoate (n-C14:1) in the cytosol. Lysophospholipase L2 (2-acylglycerophosphotidate, n-C14:1) (EC 3.1.1.5), encoded by 220668.9.peg.1133 or 220668.9.peg.2464.
- 2-hexadecanoyl-sn-glycerol 3-phosphate + H2O → Glycerol 3-phosphate + 2 H+ + Hexadecanoate (n-C16:0) in the cytosol. Lysophospholipase L2 (2-acylglycerophosphotidate, n-C16:0) (EC 3.1.1.5), encoded by 220668.9.peg.1133 or 220668.9.peg.2464.
- 2-hexadec-9-enoyl-sn-glycerol 3-phosphate + H2O → Glycerol 3-phosphate + 2 H+ + Hexadecenoate (n-C16:1) in the cytosol. Lysophospholipase L2 (2-acylglycerophosphotidate, n-C16:1), encoded by 220668.9.peg.1133 or 220668.9.peg.2464.
- 2-octadecanoyl-sn-glycerol 3-phosphate + H2O → Glycerol 3-phosphate + 2 H+ + octadecanoate (n-C18:0) in the cytosol. Lysophospholipase L2 (2-acylglycerophosphotidate, n-C18:0) (EC 3.1.1.5), encoded by 220668.9.peg.1133 or 220668.9.peg.2464.
- 2-octadec-11-enoyl-sn-glycerol 3-phosphate + H2O → Glycerol 3-phosphate + 2 H+ + octadecenoate (n-C18:1) in the cytosol. Lysophospholipase L2 (2-acylglycerophosphotidate, n-C18:1), encoded by 220668.9.peg.1133 or 220668.9.peg.2464.
- 2-Acyl-sn-glycero-3-phosphoethanolamine (n-C12:0) + H2O → laurate + sn-Glycero-3-phosphoethanolamine + H+ in the cytosol. Lysophospholipase L2 (2-acylglycerophosphoethanolamine, n-C12:0), encoded by 220668.9.peg.1133 or 220668.9.peg.2464.
- 2-Acyl-sn-glycero-3-phosphoethanolamine (n-C14:0) + H2O → sn-Glycero-3-phosphoethanolamine + H+ + tetradecanoate (n-C14:0) in the cytosol. Lysophospholipase L2 (2-acylglycerophosphoethanolamine, n-C14:0), encoded by 220668.9.peg.1133 or 220668.9.peg.2464.
- 2-Acyl-sn-glycero-3-phosphoethanolamine (n-C14:1) + H2O → sn-Glycero-3-phosphoethanolamine + H+ + tetradecenoate (n-C14:1) in the cytosol. Lysophospholipase L2 (2-acylglycerophosphoethanolamine, n-C14:1), encoded by 220668.9.peg.1133 or 220668.9.peg.2464.
- 2-Acyl-sn-glycero-3-phosphoethanolamine (n-C16:0) + H2O → sn-Glycero-3-phosphoethanolamine + H+ + Hexadecanoate (n-C16:0) in the cytosol. Lysophospholipase L2 (2-acylglycerophosphoethanolamine, n-C16:0) (EC 3.1.1.5), encoded by 220668.9.peg.1133 or 220668.9.peg.2464.
- 2-Acyl-sn-glycero-3-phosphoethanolamine (n-C16:1) + H2O → sn-Glycero-3-phosphoethanolamine + H+ + Hexadecenoate (n-C16:1) in the cytosol. Lysophospholipase L2 (2-acylglycerophosphoethanolamine, n-C16:1), encoded by 220668.9.peg.1133 or 220668.9.peg.2464.
- 2-Acyl-sn-glycero-3-phosphoethanolamine (n-C18:0) + H2O → sn-Glycero-3-phosphoethanolamine + H+ + octadecanoate (n-C18:0) in the cytosol. Lysophospholipase L2 (2-acylglycerophosphoethanolamine, n-C18:0) (EC 3.1.1.5), encoded by 220668.9.peg.1133 or 220668.9.peg.2464.
- 2-Acyl-sn-glycero-3-phosphoethanolamine (n-C18:1) + H2O → sn-Glycero-3-phosphoethanolamine + H+ + octadecenoate (n-C18:1) in the cytosol. Lysophospholipase L2 (2-acylglycerophosphoethanolamine, n-C18:1), encoded by 220668.9.peg.1133 or 220668.9.peg.2464.
- 2-Acyl-sn-glycero-3-phosphoglycerol (n-C12:0) + H2O → laurate + Glycerophosphoglycerol + H+ in the cytosol. Lysophospholipase L2 (2-acylglycerophosphoglycerol, n-C12:0), encoded by 220668.9.peg.1133 or 220668.9.peg.2464.
- 2-Acyl-sn-glycero-3-phosphoglycerol (n-C14:0) + H2O → Glycerophosphoglycerol + H+ + tetradecanoate (n-C14:0) in the cytosol. Lysophospholipase L2 (2-acylglycerophosphoglycerol, n-C14:0), encoded by 220668.9.peg.1133 or 220668.9.peg.2464.
- 2-Acyl-sn-glycero-3-phosphoglycerol (n-C14:1) + H2O → Glycerophosphoglycerol + H+ + tetradecenoate (n-C14:1) in the cytosol. Lysophospholipase L2 (2-acylglycerophosphoglycerol, n-C14:1), encoded by 220668.9.peg.1133 or 220668.9.peg.2464.
- 2-Acyl-sn-glycero-3-phosphoglycerol (n-C16:0) + H2O → Glycerophosphoglycerol + H+ + Hexadecanoate (n-C16:0) in the cytosol. Lysophospholipase L2 (2-acylglycerophosphoglycerol, n-C16:0), encoded by 220668.9.peg.1133 or 220668.9.peg.2464.
- 2-Acyl-sn-glycero-3-phosphoglycerol (n-C16:1) + H2O → Glycerophosphoglycerol + H+ + Hexadecenoate (n-C16:1) in the cytosol. Lysophospholipase L2 (2-acylglycerophosphoglycerol, n-C16:1), encoded by 220668.9.peg.1133 or 220668.9.peg.2464.
- 2-Acyl-sn-glycero-3-phosphoglycerol (n-C18:0) + H2O → Glycerophosphoglycerol + H+ + octadecanoate (n-C18:0) in the cytosol. Lysophospholipase L2 (2-acylglycerophosphoglycerol, n-C18:0), encoded by 220668.9.peg.1133 or 220668.9.peg.2464.
- 2-Acyl-sn-glycero-3-phosphoglycerol (n-C18:1) + H2O → Glycerophosphoglycerol + H+ + octadecenoate (n-C18:1) in the cytosol. Lysophospholipase L2 (2-acylglycerophosphoglycerol, n-C18:1), encoded by 220668.9.peg.1133 or 220668.9.peg.2464.

Genes: 220668.9.peg.2550, 220668.9.peg.1412, 220668.9.peg.1745, 220668.9.peg.1915, 220668.9.peg.2733, 220668.9.peg.1662, 220668.9.peg.1735, 220668.9.peg.1376, 220668.9.peg.1553, 220668.9.peg.1059, 220668.9.peg.222, 220668.9.peg.637, 220668.9.peg.315, 220668.9.peg.314, 220668.9.peg.709, 220668.9.peg.1120, 220668.9.peg.1329, 220668.9.peg.1981, 220668.9.peg.2169, 220668.9.peg.1133, 220668.9.peg.2464, 220668.9.peg.1947